Pathway: Inositol phosphate metabolism - Arthrobacter sp. U41
KEGG pathway aru00562
Organism: Arthrobacter sp. U41 (Prokaryotes > Bacteria > Actinomycetota > Arthrobacter)
Derived from the reference map by orthology, which does not show that the pathway is active here.
Class: Metabolism > Carbohydrate metabolism

[Reactions]
1D-myo-Inositol 3-phosphate => myo-Inositol. 1D-myo-Inositol 3-phosphate + H2O <=> myo-Inositol + Orthophosphate (R01187, EC 3.1.3.25). Catalysed by myo-inositol-1(or 4)-monophosphatase: ASPU41_09570, ASPU41_11780.
Inositol 1-phosphate => myo-Inositol. Inositol 1-phosphate + H2O <=> myo-Inositol + Orthophosphate (R01185, EC 3.1.3.25). Catalysed by myo-inositol-1(or 4)-monophosphatase: ASPU41_09570, ASPU41_11780.
myo-Inositol <=> 2,4,6/3,5-Pentahydroxycyclohexanone. myo-Inositol + NAD+ <=> 2,4,6/3,5-Pentahydroxycyclohexanone + NADH + H+ (R01183, EC 1.1.1.18). Catalysed by myo-inositol 2-dehydrogenase / D-chiro-inositol 1-dehydrogenase: ASPU41_09655, ASPU41_09695, ASPU41_09705.
2,4,6/3,5-Pentahydroxycyclohexanone <=> 3D-3,5/4-Trihydroxycyclohexane-1,2-dione. 2,4,6/3,5-Pentahydroxycyclohexanone <=> 3D-3,5/4-Trihydroxycyclohexane-1,2-dione + H2O (R02782, EC 4.2.1.44). Catalysed by inosose dehydratase: ASPU41_09650.
3D-3,5/4-Trihydroxycyclohexane-1,2-dione => 5-Deoxy-D-glucuronate. 3D-3,5/4-Trihydroxycyclohexane-1,2-dione + H2O <=> 5-Deoxy-D-glucuronate (R08603, EC 3.7.1.22). Catalysed by 3D-(3,5/4)-trihydroxycyclohexane-1,2-dione acylhydrolase (decyclizing): ASPU41_09640.
5-Deoxy-D-glucuronate <=> 2-Deoxy-5-keto-D-gluconic acid (R08503, EC 5.3.1.30). Catalysed by 5-deoxy-glucuronate isomerase: ASPU41_09710.
2-Deoxy-5-keto-D-gluconic acid => 2-Deoxy-5-keto-D-gluconic acid 6-phosphate. 2-Deoxy-5-keto-D-gluconic acid + ATP <=> 2-Deoxy-5-keto-D-gluconic acid 6-phosphate + ADP (R05661, EC 2.7.1.92). Catalysed by 5-dehydro-2-deoxygluconokinase: ASPU41_09630.
3-Oxopropanoate => Acetyl-CoA. 3-Oxopropanoate + CoA + NAD+ <=> Acetyl-CoA + CO2 + NADH + H+ (R00705, EC 1.2.1.18, 1.2.1.27). Catalysed by malonate-semialdehyde dehydrogenase (acetylating) / methylmalonate-semialdehyde dehydrogenase: ASPU41_08050, ASPU41_09645, ASPU41_11900.
3-Oxopropanoate => Acetyl-CoA. 3-Oxopropanoate + CoA + NADP+ <=> Acetyl-CoA + CO2 + NADPH + H+ (R00706, EC 1.2.1.18). Catalysed by malonate-semialdehyde dehydrogenase (acetylating) / methylmalonate-semialdehyde dehydrogenase: ASPU41_08050, ASPU41_09645, ASPU41_11900.
Glycerone phosphate => D-Glyceraldehyde 3-phosphate. D-Glyceraldehyde 3-phosphate <=> Glycerone phosphate (R01015, EC 5.3.1.1). Catalysed by triosephosphate isomerase (TIM): ASPU41_15495.
1D-myo-Inositol 3-phosphate => 1-Phosphatidyl-1D-myo-inositol 3-phosphate. 1D-myo-Inositol 3-phosphate + CDP-diacylglycerol <=> 1-Phosphatidyl-1D-myo-inositol 3-phosphate + CMP (R13328, EC 2.7.8.-). Catalysed by phosphatidylinositol phosphate synthase: ASPU41_17185.
myo-Inositol 4-phosphate => myo-Inositol. myo-Inositol 4-phosphate + H2O <=> myo-Inositol + Orthophosphate (R01186, EC 3.1.3.25). Catalysed by myo-inositol-1(or 4)-monophosphatase: ASPU41_09570, ASPU41_11780.
Phytic acid => D-myo-Inositol 1,2,4,5,6-pentakisphosphate. Phytic acid + H2O <=> D-myo-Inositol 1,2,4,5,6-pentakisphosphate + Orthophosphate (R03371, EC 3.1.3.8). Catalysed by 3-phytase: ASPU41_16125.
D-Glucose 6-phosphate <=> 1D-myo-Inositol 3-phosphate (R07324, EC 5.5.1.4). Catalysed by myo-inositol-1-phosphate synthase: ASPU41_00525.
1D-chiro-Inositol <=> 1-Keto-D-chiro-inositol. 1D-chiro-Inositol + NAD+ <=> 1-Keto-D-chiro-inositol + NADH + H+ (R09951, EC 1.1.1.369). Catalysed by myo-inositol 2-dehydrogenase / D-chiro-inositol 1-dehydrogenase: ASPU41_09655, ASPU41_09695, ASPU41_09705.

[Other genes on the map]
ASPU41_15845: hypothetical protein [K21302; EC 3.1.3.64]
